Fatty acid synthesis in Mycobacterium abscessus 4S 0303 (part 1 of 2)
Subsystem of AGORA2 Mycobacterium abscessus 4S 0303, a genome-scale metabolic model of Mycobacterium abscessus 4S 0303, version 2.01. It holds 149 reactions and 88 genes.
Reactions are grouped by the subsystem they have in other AGORA2 strains.

- 2-methylpropionyl-ACP,isobutyryl-ACP + H+ + Malonyl-[acyl-carrier protein] => 4-methyl-3-oxo-pentanoyl-ACP + acyl carrier protein + CO2 in the cytoplasm. 2-methylpropionyl-ACPmalonyl-[acyl-carrier-protein] C-acyltransferase (decarboxylating) (EC 2.3.1.41), encoded by (HJ81_RS01675 or HJ81_RS13110 or HJ81_RS18585 or HJ81_RS18595) and (HJ81_RS16210 or HJ81_RS18960).
- 4-methyl-3-oxo-pentanoyl-ACP + H+ + NADPH <=> 4-methyl-3-hydroxy-pentanoyl-ACP + NADP+ in the cytoplasm. 4-methyl-3-oxo-pentanoyl-ACPNADP+ oxidoreductase (EC 1.1.1.100), encoded by HJ81_RS02425 or HJ81_RS11290 or HJ81_RS04635 or HJ81_RS01335 or HJ81_RS15390 or HJ81_RS00070 or HJ81_RS07820 or HJ81_RS14925 or HJ81_RS15795 or HJ81_RS20555 or HJ81_RS17065 or HJ81_RS05550 or HJ81_RS18605 or HJ81_RS21740.
- 3-methylbutanoyl-ACP,isovaleryl-ACP + H+ + Malonyl-[acyl-carrier protein] => 5-methyl-3-oxo-hexanoyl-ACP + acyl carrier protein + CO2 in the cytoplasm. 3-methylbutanoyl-ACPmalonyl-[acyl-carrier-protein] C-acyltransferase (decarboxylating) (EC 2.3.1.41), encoded by (HJ81_RS01675 or HJ81_RS13110 or HJ81_RS18585 or HJ81_RS18595) and (HJ81_RS18960 or HJ81_RS16210).
- 5-methyl-3-oxo-hexanoyl-ACP + H+ + NADPH <=> 5-methyl-3-hydroxy-hexanoyl-ACP + NADP+ in the cytoplasm. 5-methyl-3-oxo-hexanoyl-ACPNADP+ oxidoreductase (EC 1.1.1.100), encoded by HJ81_RS02425 or HJ81_RS11290 or HJ81_RS15390 or HJ81_RS00070 or HJ81_RS01335 or HJ81_RS04635 or HJ81_RS14925 or HJ81_RS07820 or HJ81_RS20555 or HJ81_RS15795 or HJ81_RS17065 or HJ81_RS21740 or HJ81_RS18605 or HJ81_RS05550.
- 5-methyl-3-hydroxy-hexanoyl-ACP => 5-methyl-trans-hex-2-enoyl-ACP + H2O in the cytoplasm. 5-methyl-3-hydroxy-hexanoyl-ACP hydro-lyase (EC 4.2.1.59), no gene assigned.
- 5-methyl-trans-hex-2-enoyl-ACP + H+ + NADPH => 5-methyl-hexanoyl-ACP + NADP+ in the cytoplasm. 5mthex2eACP[c][e]:nad[c]P+ oxidoreductase (A-specific) (EC 1.3.1.10), encoded by HJ81_RS17495.
- 5-methyl-hexanoyl-ACP + H+ + Malonyl-[acyl-carrier protein] => 7-methyl-3-oxo-octanoyl-ACP + acyl carrier protein + CO2 in the cytoplasm. 5-methyl-hexanoyl-ACPmalonyl-[acyl-carrier-protein] C-acyltransferase (decarboxylating) (EC 2.3.1.41), encoded by (HJ81_RS16210 or HJ81_RS18960) and (HJ81_RS18595 or HJ81_RS18585 or HJ81_RS13110 or HJ81_RS01675).
- 7-methyl-3-oxo-octanoyl-ACP + H+ + NADPH <=> 7-methyl-3-hydroxy-octanoyl-ACP + NADP+ in the cytoplasm. 7-methyl-3-oxo-octanoyl-ACPNADP+ oxidoreductase (EC 1.1.1.100), encoded by HJ81_RS15390 or HJ81_RS00070 or HJ81_RS04635 or HJ81_RS01335 or HJ81_RS02425 or HJ81_RS11290 or HJ81_RS17065 or HJ81_RS21740 or HJ81_RS05550 or HJ81_RS18605 or HJ81_RS14925 or HJ81_RS07820 or HJ81_RS20555 or HJ81_RS15795.
- 7-methyl-3-hydroxy-octanoyl-ACP => 7-methyl-trans-oct-2-enoyl-ACP + H2O in the cytoplasm. 7-methyl-3-hydroxy-octanoyl-ACP hydro-lyase (EC 4.2.1.59), no gene assigned.
- 7-methyl-trans-oct-2-enoyl-ACP + H+ + NADPH => 7-methyl-octanoyl-ACP + NADP+ in the cytoplasm. 7mtoct2eACP[c][e]:nad[c]P+ oxidoreductase (A-specific) (EC 1.3.1.10), encoded by HJ81_RS17495.
- 7-methyl-octanoyl-ACP + H+ + Malonyl-[acyl-carrier protein] => 9-methyl-3-oxo-decanoyl-ACP + acyl carrier protein + CO2 in the cytoplasm. 7-methyl-octanoyl-ACPmalonyl-[acyl-carrier-protein] C-acyltransferase (decarboxylating) (EC 2.3.1.41), encoded by (HJ81_RS18960 or HJ81_RS16210) and (HJ81_RS13110 or HJ81_RS01675 or HJ81_RS18595 or HJ81_RS18585).
- 9-methyl-3-oxo-decanoyl-ACP + H+ + NADPH <=> 9-methyl-3-hydroxy-decanoyl-ACP + NADP+ in the cytoplasm. 9-methyl-3-oxo-decanoyl-ACPNADP+ oxidoreductase (EC 1.1.1.100), encoded by HJ81_RS15795 or HJ81_RS20555 or HJ81_RS07820 or HJ81_RS14925 or HJ81_RS05550 or HJ81_RS18605 or HJ81_RS21740 or HJ81_RS17065 or HJ81_RS02425 or HJ81_RS11290 or HJ81_RS04635 or HJ81_RS01335 or HJ81_RS15390 or HJ81_RS00070.
- 9-methyl-3-hydroxy-decanoyl-ACP => 9-methyl-trans-dec-2-enoyl-ACP + H2O in the cytoplasm. 9-methyl-3-hydroxy-decanoyl-ACP hydro-lyase (EC 4.2.1.59), no gene assigned.
- 9-methyl-trans-dec-2-enoyl-ACP + H+ + NADPH => 9-methyl-decanoyl-ACP + NADP+ in the cytoplasm. 9mtdec2eACP[c][e]:nad[c]P+ oxidoreductase (A-specific (EC 1.3.1.10), encoded by HJ81_RS17495.
- 9-methyl-decanoyl-ACP + H+ + Malonyl-[acyl-carrier protein] => 11-methyl-3-oxo-dodecanoyl-ACP + acyl carrier protein + CO2 in the cytoplasm. 9-methyl-decanoyl-ACPmalonyl-[acyl-carrier-protein] C-acyltransferase (decarboxylating) (EC 2.3.1.41), encoded by (HJ81_RS01675 or HJ81_RS13110 or HJ81_RS18585 or HJ81_RS18595) and (HJ81_RS16210 or HJ81_RS18960).
- 11-methyl-3-oxo-dodecanoyl-ACP + H+ + NADPH <=> 11-methyl-3-hydroxy-dodecanoyl-ACP + NADP+ in the cytoplasm. 11-methyl-3-oxo-dodecanoyl-ACPNADP+ oxidoreductase (EC 1.1.1.100), encoded by HJ81_RS15795 or HJ81_RS20555 or HJ81_RS07820 or HJ81_RS14925 or HJ81_RS05550 or HJ81_RS18605 or HJ81_RS21740 or HJ81_RS17065 or HJ81_RS02425 or HJ81_RS11290 or HJ81_RS01335 or HJ81_RS04635 or HJ81_RS15390 or HJ81_RS00070.
- 11-methyl-3-hydroxy-dodecanoyl-ACP => 11-methyl-trans-dodec-2-enoyl-ACP + H2O in the cytoplasm. 11-methyl-3-hydroxy-dodecanoyl-ACP hydro-lyase (EC 4.2.1.59), no gene assigned.
- 11-methyl-trans-dodec-2-enoyl-ACP + H+ + NADPH => 11-methyl-dodecanoyl-ACP + NADP+ in the cytoplasm. 11mtddec2eACP[c][e]:nad[c]P+ oxidoreductase (A-specific) (EC 1.3.1.10), encoded by HJ81_RS17495.
- 11-methyl-dodecanoyl-ACP + H+ + Malonyl-[acyl-carrier protein] => 13-methyl-3-oxo-tetra-decanoyl-ACP + acyl carrier protein + CO2 in the cytoplasm. 11-methyl-dodecanoyl-ACPmalonyl-[acyl-carrier-protein] C-acyltransferase (decarboxylating) (EC 2.3.1.41), encoded by (HJ81_RS18960 or HJ81_RS16210) and (HJ81_RS01675 or HJ81_RS13110 or HJ81_RS18585 or HJ81_RS18595).
- 13-methyl-3-oxo-tetra-decanoyl-ACP + H+ + NADPH <=> 13-methyl-3-hydroxy-tetra-decanoyl-ACP + NADP+ in the cytoplasm. 13-methyl-3-oxo-tetra-decanoyl-ACPNADP+ oxidoreductase (EC 1.1.1.100), encoded by HJ81_RS07820 or HJ81_RS14925 or HJ81_RS15795 or HJ81_RS20555 or HJ81_RS17065 or HJ81_RS05550 or HJ81_RS18605 or HJ81_RS21740 or HJ81_RS11290 or HJ81_RS02425 or HJ81_RS04635 or HJ81_RS01335 or HJ81_RS00070 or HJ81_RS15390.
- 13-methyl-3-hydroxy-tetra-decanoyl-ACP => 13-methyl-trans-tetra-dec-2-enoyl-ACP + H2O in the cytoplasm. 13-methyl-3-hydroxy-tetra-decanoyl-ACP hydro-lyase (EC 4.2.1.59), no gene assigned.
- 13-methyl-trans-tetra-dec-2-enoyl-ACP + H+ + NADPH => 13-methyl-tetra-decanoyl-ACP + NADP+ in the cytoplasm. 13mtmrs2eACP[c][e]:nad[c]P+ oxidoreductase (A-specific) (EC 1.3.1.10), encoded by HJ81_RS17495.
- 13-methyl-tetra-decanoyl-ACP + H+ + Malonyl-[acyl-carrier protein] => 15-methyl-3-oxo-hexa-decanoyl-ACP + acyl carrier protein + CO2 in the cytoplasm. 13-methyl-tetra-decanoyl-ACPmalonyl-[acyl-carrier-protein] C-acyltransferase (decarboxylating) (EC 2.3.1.41), encoded by (HJ81_RS18960 or HJ81_RS16210) and (HJ81_RS01675 or HJ81_RS13110 or HJ81_RS18585 or HJ81_RS18595).
- 15-methyl-3-oxo-hexa-decanoyl-ACP + H+ + NADPH <=> 15-methyl-3-hydroxy-hexa-decanoyl-ACP + NADP+ in the cytoplasm. 15-methyl-3-oxo-hexa-decanoyl-ACPNADP+ oxidoreductase (EC 1.1.1.100), encoded by HJ81_RS02425 or HJ81_RS11290 or HJ81_RS00070 or HJ81_RS15390 or HJ81_RS01335 or HJ81_RS04635 or HJ81_RS14925 or HJ81_RS07820 or HJ81_RS20555 or HJ81_RS15795 or HJ81_RS17065 or HJ81_RS21740 or HJ81_RS05550 or HJ81_RS18605.
- 15-methyl-3-hydroxy-hexa-decanoyl-ACP => 15-methyl-trans-hexa-dec-2-enoyl-ACP + H2O in the cytoplasm. 15-methyl-3-hydroxy-hexa-decanoyl-ACP hydro-lyase (EC 4.2.1.59), no gene assigned.
- 15-methyl-trans-hexa-dec-2-enoyl-ACP + H+ + NADPH => 15-methyl-hexa-decanoyl-ACP + NADP+ in the cytoplasm. 15mtpalm2eACP[c][e]:nad[c]P+ oxidoreductase (A-specific) (EC 1.3.1.10), encoded by HJ81_RS17495.
- 15-methyl-trans-hexa-dec-2-enoyl-ACP + H+ + NADH => 15-methyl-hexa-decanoyl-ACP + NAD+ in the cytoplasm. 15-methyl-trans-hexa-dec-2-enoyl-ACPNAD+ oxidoreductase (A-specific) (EC 1.3.1.9), encoded by HJ81_RS11295.
- 13-methyl-trans-tetra-dec-2-enoyl-ACP + H+ + NADH => 13-methyl-tetra-decanoyl-ACP + NAD+ in the cytoplasm. 13-methyl-trans-tetra-dec-2-enoyl-ACPNAD+ oxidoreductase (A-specific) (EC 1.3.1.9), encoded by HJ81_RS11295.
- 11-methyl-trans-dodec-2-enoyl-ACP + H+ + NADH => 11-methyl-dodecanoyl-ACP + NAD+ in the cytoplasm. 11-methyl-trans-dodec-2-enoyl-ACPNAD+ oxidoreductase (A-specific) (EC 1.3.1.9), encoded by HJ81_RS11295.
- 9-methyl-trans-dec-2-enoyl-ACP + H+ + NADH => 9-methyl-decanoyl-ACP + NAD+ in the cytoplasm. 9-methyl-trans-dec-2-enoyl-ACPNAD+ oxidoreductase (A-specific) (EC 1.3.1.9), encoded by HJ81_RS11295.
- 7-methyl-trans-oct-2-enoyl-ACP + H+ + NADH => 7-methyl-octanoyl-ACP + NAD+ in the cytoplasm. 7-methyl-trans-oct-2-enoyl-ACPNAD+ oxidoreductase (A-specific) (EC 1.3.1.9), encoded by HJ81_RS11295.
- 5-methyl-trans-hex-2-enoyl-ACP + H+ + NADH => 5-methyl-hexanoyl-ACP + NAD+ in the cytoplasm. 5-methyl-trans-hex-2-enoyl-ACPNAD+ oxidoreductase (A-specific) (EC 1.3.1.9), encoded by HJ81_RS11295.
- 2-methylbutanoyl-ACP,2-methylbutyryl-ACP + H+ + Malonyl-[acyl-carrier protein] => 4-methyl-3-oxo-hexanoyl-ACP + acyl carrier protein + CO2 in the cytoplasm. 4-methyl-3-oxo-hexanoyl-ACPmalonyl-[acyl-carrier-protein] C-acyltransferase (decarboxylating) (EC 2.3.1.41), encoded by (HJ81_RS18585 or HJ81_RS18595 or HJ81_RS01675 or HJ81_RS13110) and (HJ81_RS16210 or HJ81_RS18960).
- 4-methyl-3-oxo-hexanoyl-ACP + H+ + NADPH <=> 4-methyl-3-hydroxy-hexanoyl-ACP + NADP+ in the cytoplasm. 4-methyl-3-oxo-hexanoyl-ACPNADP+ oxidoreductase (EC 1.1.1.100), encoded by HJ81_RS18605 or HJ81_RS05550 or HJ81_RS21740 or HJ81_RS17065 or HJ81_RS15795 or HJ81_RS20555 or HJ81_RS07820 or HJ81_RS14925 or HJ81_RS01335 or HJ81_RS04635 or HJ81_RS00070 or HJ81_RS15390 or HJ81_RS11290 or HJ81_RS02425.
- 4-methyl-3-hydroxy-hexanoyl-ACP => 4-methyl-trans-hex-2-enoyl-ACP + H2O in the cytoplasm. 4-methyl-3-hydroxy-hexanoyl-ACP hydro-lyase (EC 4.2.1.59), no gene assigned.
- 4-methyl-trans-hex-2-enoyl-ACP + H+ + NADPH => 4-methyl-hexanoyl-ACP + NADP+ in the cytoplasm. 4mthex2eACP[c][e]:nad[c]P+ oxidoreductase (A-specific) (EC 1.3.1.10), encoded by HJ81_RS17495.
- 4-methyl-hexanoyl-ACP + H+ + Malonyl-[acyl-carrier protein] => 6-methyl-3-oxo-octanoyl-ACP + acyl carrier protein + CO2 in the cytoplasm. 4-methyl-hexanoyl-ACPmalonyl-[acyl-carrier-protein] C-acyltransferase (decarboxylating) (EC 2.3.1.41), encoded by (HJ81_RS16210 or HJ81_RS18960) and (HJ81_RS18585 or HJ81_RS18595 or HJ81_RS01675 or HJ81_RS13110).
- 6-methyl-3-oxo-octanoyl-ACP + H+ + NADPH <=> 6-methyl-3-hydroxy-octanoyl-ACP + NADP+ in the cytoplasm. 6-methyl-3-oxo-octanoyl-ACPNADP+ oxidoreductase (EC 1.1.1.100), encoded by HJ81_RS11290 or HJ81_RS02425 or HJ81_RS00070 or HJ81_RS15390 or HJ81_RS01335 or HJ81_RS04635 or HJ81_RS20555 or HJ81_RS15795 or HJ81_RS14925 or HJ81_RS07820 or HJ81_RS21740 or HJ81_RS18605 or HJ81_RS05550 or HJ81_RS17065.
- 6-methyl-3-hydroxy-octanoyl-ACP => 6-methyl-trans-oct-2-enoyl-ACP + H2O in the cytoplasm. 6-methyl-3-hydroxy-octanoyl-ACP hydro-lyase (EC 4.2.1.59), no gene assigned.
- 6-methyl-trans-oct-2-enoyl-ACP + H+ + NADPH => 6-methyl-octanoyl-ACP + NADP+ in the cytoplasm. 6mtoct2eACP[c][e]:nad[c]P+ oxidoreductase (A-specific) (EC 1.3.1.10), encoded by HJ81_RS17495.
- 6-methyl-octanoyl-ACP + H+ + Malonyl-[acyl-carrier protein] => 8-methyl-3-oxo-decanoyl-ACP + acyl carrier protein + CO2 in the cytoplasm. 6-methyl-octanoyl-ACPmalonyl-[acyl-carrier-protein] C-acyltransferase (decarboxylating) (EC 2.3.1.41), encoded by (HJ81_RS18960 or HJ81_RS16210) and (HJ81_RS18585 or HJ81_RS18595 or HJ81_RS01675 or HJ81_RS13110).
- 8-methyl-3-oxo-decanoyl-ACP + H+ + NADPH <=> 8-methyl-3-hydroxy-decanoyl-ACP + NADP+ in the cytoplasm. 8-methyl-3-oxo-decanoyl-ACPNADP+ oxidoreductase (EC 1.1.1.100), encoded by HJ81_RS20555 or HJ81_RS15795 or HJ81_RS14925 or HJ81_RS07820 or HJ81_RS21740 or HJ81_RS05550 or HJ81_RS18605 or HJ81_RS17065 or HJ81_RS02425 or HJ81_RS11290 or HJ81_RS00070 or HJ81_RS15390 or HJ81_RS04635 or HJ81_RS01335.
- 8-methyl-3-hydroxy-decanoyl-ACP => 8-methyl-trans-dec-2-enoyl-ACP + H2O in the cytoplasm. 8-methyl-3-hydroxy-decanoyl-ACP hydro-lyase (EC 4.2.1.59), no gene assigned.
- 8-methyl-trans-dec-2-enoyl-ACP + H+ + NADPH => 8-methyl-decanoyl-ACP + NADP+ in the cytoplasm. 8mtdec2eACP[c][e]:nad[c]P+ oxidoreductase (A-specific) (EC 1.3.1.10), encoded by HJ81_RS17495.
- 8-methyl-decanoyl-ACP + H+ + Malonyl-[acyl-carrier protein] => 10-methyl-3-oxo-dodecanoyl-ACP + acyl carrier protein + CO2 in the cytoplasm. 8-methyl-decanoyl-ACPmalonyl-[acyl-carrier-protein] C-acyltransferase (decarboxylating) (EC 2.3.1.41), encoded by (HJ81_RS16210 or HJ81_RS18960) and (HJ81_RS18585 or HJ81_RS18595 or HJ81_RS01675 or HJ81_RS13110).
- 10-methyl-3-oxo-dodecanoyl-ACP + H+ + NADPH <=> 10-methyl-3-hydroxy-dodecanoyl-ACP + NADP+ in the cytoplasm. 10-methyl-3-oxo-dodecanoyl-ACPNADP+ oxidoreductase (EC 1.1.1.100), encoded by HJ81_RS05550 or HJ81_RS18605 or HJ81_RS21740 or HJ81_RS17065 or HJ81_RS15795 or HJ81_RS20555 or HJ81_RS07820 or HJ81_RS14925 or HJ81_RS04635 or HJ81_RS01335 or HJ81_RS15390 or HJ81_RS00070 or HJ81_RS11290 or HJ81_RS02425.
- 10-methyl-3-hydroxy-dodecanoyl-ACP => 10-methyl-trans-dodec-2-enoyl-ACP + H2O in the cytoplasm. 10-methyl-3-hydroxy-dodecanoyl-ACP hydro-lyase (EC 4.2.1.59), no gene assigned.
- 10-methyl-trans-dodec-2-enoyl-ACP + H+ + NADPH => 10-methyl-dodecanoyl-ACP + NADP+ in the cytoplasm. 10mtddec2eACP[c][e]:nad[c]P+ oxidoreductase (A-specific) (EC 1.3.1.10), encoded by HJ81_RS17495.
- 10-methyl-dodecanoyl-ACP + H+ + Malonyl-[acyl-carrier protein] => 12-methyl-3-oxo-tetra-decanoyl-ACP + acyl carrier protein + CO2 in the cytoplasm. 10-methyl-dodecanoyl-ACPmalonyl-[acyl-carrier-protein] C-acyltransferase (decarboxylating) (EC 2.3.1.41), encoded by (HJ81_RS13110 or HJ81_RS01675 or HJ81_RS18595 or HJ81_RS18585) and (HJ81_RS16210 or HJ81_RS18960).
- 12-methyl-3-oxo-tetra-decanoyl-ACP + H+ + NADPH <=> 12-methyl-3-hydroxy-tetra-decanoyl-ACP + NADP+ in the cytoplasm. 12-methyl-3-oxo-tetra-decanoyl-ACPNADP+ oxidoreductase (EC 1.1.1.100), encoded by HJ81_RS18605 or HJ81_RS05550 or HJ81_RS21740 or HJ81_RS17065 or HJ81_RS15795 or HJ81_RS20555 or HJ81_RS07820 or HJ81_RS14925 or HJ81_RS04635 or HJ81_RS01335 or HJ81_RS00070 or HJ81_RS15390 or HJ81_RS11290 or HJ81_RS02425.
- 12-methyl-3-hydroxy-tetra-decanoyl-ACP => 12-methyl-trans-tetra-dec-2-enoyl-ACP + H2O in the cytoplasm. 12-methyl-3-hydroxy-tetra-decanoyl-ACP hydro-lyase (EC 4.2.1.59), no gene assigned.
- 12-methyl-trans-tetra-dec-2-enoyl-ACP + H+ + NADPH => 12-methyl-tetra-decanoyl-ACP + NADP+ in the cytoplasm. 12mtmrs2eACP[c][e]:nad[c]P+ oxidoreductase (A-specific) (EC 1.3.1.10), encoded by HJ81_RS17495.
- 12-methyl-tetra-decanoyl-ACP + H+ + Malonyl-[acyl-carrier protein] => 14-methyl-3-oxo-hexa-decanoyl-ACP + acyl carrier protein + CO2 in the cytoplasm. 12-methyl-tetra-decanoyl-ACPmalonyl-[acyl-carrier-protein] C-acyltransferase (decarboxylating) (EC 2.3.1.41), encoded by (HJ81_RS01675 or HJ81_RS13110 or HJ81_RS18585 or HJ81_RS18595) and (HJ81_RS18960 or HJ81_RS16210).
- 14-methyl-3-oxo-hexa-decanoyl-ACP + H+ + NADPH <=> 14-methyl-3-hydroxy-hexa-decanoyl-ACP + NADP+ in the cytoplasm. 14-methyl-3-oxo-hexa-decanoyl-ACPNADP+ oxidoreductase (EC 1.1.1.100), encoded by HJ81_RS18605 or HJ81_RS05550 or HJ81_RS21740 or HJ81_RS17065 or HJ81_RS15795 or HJ81_RS20555 or HJ81_RS07820 or HJ81_RS14925 or HJ81_RS01335 or HJ81_RS04635 or HJ81_RS15390 or HJ81_RS00070 or HJ81_RS11290 or HJ81_RS02425.
- 14-methyl-3-hydroxy-hexa-decanoyl-ACP => 14-methyl-trans-hexa-dec-2-enoyl-ACP + H2O in the cytoplasm. 14-methyl-3-hydroxy-hexa-decanoyl-ACP hydro-lyase (EC 4.2.1.59), no gene assigned.
- 14-methyl-trans-hexa-dec-2-enoyl-ACP + H+ + NADPH => 14-methyl-hexa-decanoyl-ACP + NADP+ in the cytoplasm. 14mtpalm2eACP[c][e]:nad[c]P+ oxidoreductase (A-specific) (EC 1.3.1.10), encoded by HJ81_RS17495.
- 14-methyl-trans-hexa-dec-2-enoyl-ACP + H+ + NADH => 14-methyl-hexa-decanoyl-ACP + NAD+ in the cytoplasm. 14-methyl-trans-hexa-dec-2-enoyl-ACPNAD+ oxidoreductase (A-specific) (EC 1.3.1.9), encoded by HJ81_RS11295.
- 12-methyl-trans-tetra-dec-2-enoyl-ACP + H+ + NADH => 12-methyl-tetra-decanoyl-ACP + NAD+ in the cytoplasm. 12-methyl-trans-tetra-dec-2-enoyl-ACPNAD+ oxidoreductase (A-specific) (EC 1.3.1.9), encoded by HJ81_RS11295.
- 10-methyl-trans-dodec-2-enoyl-ACP + H+ + NADH => 10-methyl-dodecanoyl-ACP + NAD+ in the cytoplasm. 10-methyl-trans-dodec-2-enoyl-ACPNAD+ oxidoreductase (A-specific) (EC 1.3.1.9), encoded by HJ81_RS11295.
- 8-methyl-trans-dec-2-enoyl-ACP + H+ + NADH => 8-methyl-decanoyl-ACP + NAD+ in the cytoplasm. 8-methyl-trans-dec-2-enoyl-ACPNAD+ oxidoreductase (A-specific) (EC 1.3.1.9), encoded by HJ81_RS11295.
- 6-methyl-trans-oct-2-enoyl-ACP + H+ + NADH => 6-methyl-octanoyl-ACP + NAD+ in the cytoplasm. 6-methyl-trans-oct-2-enoyl-ACPNAD+ oxidoreductase (A-specific) (EC 1.3.1.9), encoded by HJ81_RS11295.
- 4-methyl-trans-hex-2-enoyl-ACP + H+ + NADH => 4-methyl-hexanoyl-ACP + NAD+ in the cytoplasm. 4-methyl-trans-hex-2-enoyl-ACPNAD+ oxidoreductase (A-specific) (EC 1.3.1.9), encoded by HJ81_RS11295.
- H+ + NADH + trans-Dec-2-enoyl-[acyl-carrier protein] => Decanoyl-ACP (n-C10:0ACP) + NAD+ in the cytoplasm. enoyl-[acyl-carrier-protein] reductase (NADH) (n-C10:0) (EC 1.3.1.9), encoded by HJ81_RS11295.
- Decanoyl-ACP (n-C10:0ACP) + H+ + Malonyl-[acyl-carrier protein] => 3-Oxododecanoyl-[acyl-carrier protein] + acyl carrier protein + CO2 in the cytoplasm. 3-oxoacyl-[acyl-carrier-protein] synthase (n-C12:0) (EC 2.3.1.41), encoded by (HJ81_RS13110 or HJ81_RS01675 or HJ81_RS18595 or HJ81_RS18585) and (HJ81_RS18960 or HJ81_RS16210).
- 3-Oxododecanoyl-[acyl-carrier protein] + H+ + NADPH <=> (R)-3-Hydroxydodecanoyl-[acyl-carrier protein] + NADP+ in the cytoplasm. 3-oxoacyl-[acyl-carrier-protein] reductase (n-C12:0) (EC 1.1.1.100), encoded by HJ81_RS02425 or HJ81_RS11290 or HJ81_RS01335 or HJ81_RS04635 or HJ81_RS15390 or HJ81_RS00070 or HJ81_RS07820 or HJ81_RS14925 or HJ81_RS15795 or HJ81_RS20555 or HJ81_RS17065 or HJ81_RS05550 or HJ81_RS18605 or HJ81_RS21740.
- H+ + NADPH + trans-Dec-2-enoyl-[acyl-carrier protein] => Decanoyl-ACP (n-C10:0ACP) + NADP+ in the cytoplasm. enoyl-[acyl-carrier-protein] reductase (NADPH) (n-C10:0) (EC 1.3.1.10), encoded by HJ81_RS17495.
- 10-methyl-trans-undec-2-enoyl-ACP + H+ + NADPH => 10-methyl-undecanoyl-ACP + NADP+ in the cytoplasm. 10mtundec2eACP[c][e]:nad[c]P+ oxidoreductase (A-specific) (EC 1.3.1.10), encoded by HJ81_RS17495.
- 10-methyl-undecanoyl-ACP + H+ + Malonyl-[acyl-carrier protein] => 12-methyl-3-oxo-tridecanoyl-ACP + acyl carrier protein + CO2 in the cytoplasm. 10-methyl-undecanoyl-ACPmalonyl-[acyl-carrier-protein] C-acyltransferase (decarboxylating) (EC 2.3.1.41), encoded by (HJ81_RS01675 or HJ81_RS13110 or HJ81_RS18585 or HJ81_RS18595) and (HJ81_RS16210 or HJ81_RS18960).
- 12-methyl-3-oxo-tridecanoyl-ACP + H+ + NADPH <=> 12-methyl-3-hydroxy-tridecanoyl-ACP + NADP+ in the cytoplasm. 12-methyl-3-oxo-tridecanoyl-ACPNADP+ oxidoreductase (EC 1.1.1.100), encoded by HJ81_RS15390 or HJ81_RS00070 or HJ81_RS01335 or HJ81_RS04635 or HJ81_RS11290 or HJ81_RS02425 or HJ81_RS17065 or HJ81_RS21740 or HJ81_RS18605 or HJ81_RS05550 or HJ81_RS14925 or HJ81_RS07820 or HJ81_RS20555 or HJ81_RS15795.
- 10-methyl-trans-undec-2-enoyl-ACP + H+ + NADH => 10-methyl-undecanoyl-ACP + NAD+ in the cytoplasm. 10-methyl-trans-undec-2-enoyl-ACPNAD+ oxidoreductase (A-specific) (EC 1.3.1.9), encoded by HJ81_RS11295.
- H+ + NADH + trans-Dodec-2-enoyl-[acyl-carrier protein] => Dodecanoyl-ACP (n-C12:0ACP) + NAD+ in the cytoplasm. enoyl-[acyl-carrier-protein] reductase (NADH) (n-C12:0) (EC 1.3.1.9), encoded by HJ81_RS11295.
- Dodecanoyl-ACP (n-C12:0ACP) + H+ + Malonyl-[acyl-carrier protein] => 3-Oxotetradecanoyl-[acyl-carrier protein] + acyl carrier protein + CO2 in the cytoplasm. 3-oxoacyl-[acyl-carrier-protein] synthase (n-C14:0) (EC 2.3.1.41), encoded by (HJ81_RS18585 or HJ81_RS18595 or HJ81_RS01675 or HJ81_RS13110) and (HJ81_RS18960 or HJ81_RS16210).
- 3-Oxotetradecanoyl-[acyl-carrier protein] + H+ + NADPH <=> (R)-3-Hydroxytetradecanoyl-[acyl-carrier protein] + NADP+ in the cytoplasm. 3-oxoacyl-[acyl-carrier-protein] reductase (n-C14:0) (EC 1.1.1.100), encoded by HJ81_RS02425 or HJ81_RS11290 or HJ81_RS04635 or HJ81_RS01335 or HJ81_RS00070 or HJ81_RS15390 or HJ81_RS07820 or HJ81_RS14925 or HJ81_RS15795 or HJ81_RS20555 or HJ81_RS17065 or HJ81_RS05550 or HJ81_RS18605 or HJ81_RS21740.
- H+ + NADPH + trans-Dodec-2-enoyl-[acyl-carrier protein] => Dodecanoyl-ACP (n-C12:0ACP) + NADP+ in the cytoplasm. enoyl-[acyl-carrier-protein] reductase (NADPH) (n-C12:0) (EC 1.3.1.10), encoded by HJ81_RS17495.
- 12-methyl-trans-tridec-2-enoyl-ACP + H+ + NADPH => 12-methyl-tridecanoyl-ACP + NADP+ in the cytoplasm. 12mttritec2eACP[c][e]:nad[c]P+ oxidoreductase (A-specific) (EC 1.3.1.10), encoded by HJ81_RS17495.
- 12-methyl-tridecanoyl-ACP + H+ + Malonyl-[acyl-carrier protein] => 14-methyl-3-oxo-pentadecanoyl-ACP + acyl carrier protein + CO2 in the cytoplasm. 12-methyl-tridecanoyl-ACPmalonyl-[acyl-carrier-protein] C-acyltransferase (decarboxylating) (EC 2.3.1.41), encoded by (HJ81_RS16210 or HJ81_RS18960) and (HJ81_RS18595 or HJ81_RS18585 or HJ81_RS13110 or HJ81_RS01675).
- 14-methyl-3-oxo-pentadecanoyl-ACP + H+ + NADPH <=> 14-methyl-3-hydroxy-pentadecanoyl-ACP + NADP+ in the cytoplasm. 14-methyl-3-oxo-pentadecanoyl-ACPNADP+ oxidoreductase (EC 1.1.1.100), encoded by HJ81_RS07820 or HJ81_RS14925 or HJ81_RS15795 or HJ81_RS20555 or HJ81_RS17065 or HJ81_RS05550 or HJ81_RS18605 or HJ81_RS21740 or HJ81_RS02425 or HJ81_RS11290 or HJ81_RS04635 or HJ81_RS01335 or HJ81_RS15390 or HJ81_RS00070.
- 12-methyl-trans-tridec-2-enoyl-ACP + H+ + NADH => 12-methyl-tridecanoyl-ACP + NAD+ in the cytoplasm. 12-methyl-trans-tridec-2-enoyl-ACPNAD+ oxidoreductase (A-specific) (EC 1.3.1.9), encoded by HJ81_RS11295.
- H+ + NADH + trans-Tetradec-2-enoyl-[acyl-carrier protein] => Myristoyl-ACP (n-C14:0ACP) + NAD+ in the cytoplasm. enoyl-[acyl-carrier-protein] reductase (NADH) (n-C14:0) (EC 1.3.1.9), encoded by HJ81_RS11295.
- H+ + Malonyl-[acyl-carrier protein] + Myristoyl-ACP (n-C14:0ACP) => 3-Oxohexadecanoyl-[acyl-carrier protein] + acyl carrier protein + CO2 in the cytoplasm. 3-oxoacyl-[acyl-carrier-protein] synthase (n-C16:0) (EC 2.3.1.41), encoded by (HJ81_RS01675 or HJ81_RS13110 or HJ81_RS18585 or HJ81_RS18595) and (HJ81_RS16210 or HJ81_RS18960).
- 3-Oxohexadecanoyl-[acyl-carrier protein] + H+ + NADPH <=> R-3-hydroxypalmitoyl-[acyl-carrier protein] + NADP+ in the cytoplasm. 3-oxoacyl-[acyl-carrier-protein] reductase (n-C16:0) (EC 1.1.1.100), encoded by HJ81_RS21740 or HJ81_RS05550 or HJ81_RS18605 or HJ81_RS17065 or HJ81_RS20555 or HJ81_RS15795 or HJ81_RS14925 or HJ81_RS07820 or HJ81_RS00070 or HJ81_RS15390 or HJ81_RS01335 or HJ81_RS04635 or HJ81_RS02425 or HJ81_RS11290.
- H+ + NADPH + trans-Tetradec-2-enoyl-[acyl-carrier protein] => Myristoyl-ACP (n-C14:0ACP) + NADP+ in the cytoplasm. enoyl-[acyl-carrier-protein] reductase (NADPH) (n-C14:0) (EC 1.3.1.10), encoded by HJ81_RS17495.
- 14-methyl-trans-pentadec-2-enoyl-ACP + H+ + NADPH => 14-methyl-pentadecanoyl-ACP + NADP+ in the cytoplasm. 14mtpentdec2eACP[c][e]:nad[c]P+ oxidoreductase (A-specific) (EC 1.3.1.10), encoded by HJ81_RS17495.
- 14-methyl-trans-pentadec-2-enoyl-ACP + H+ + NADH => 14-methyl-pentadecanoyl-ACP + NAD+ in the cytoplasm. 14-methyl-trans-pentadec-2-enoyl-ACPNAD+ oxidoreductase (A-specific) (EC 1.3.1.9), encoded by HJ81_RS11295.
- H+ + NADH + trans-Hexadec-2-enoyl-[acyl-carrier protein] => NAD+ + Palmitoyl-ACP (n-C16:0ACP) in the cytoplasm. enoyl-[acyl-carrier-protein] reductase (NADH) (n-C16:0) (EC 1.3.1.9), encoded by HJ81_RS11295.
- H+ + Malonyl-[acyl-carrier protein] + Palmitoyl-ACP (n-C16:0ACP) => 3-Oxooctadecanoyl-[acyl-carrier protein] + acyl carrier protein + CO2 in the cytoplasm. 3-oxoacyl-[acyl-carrier-protein] synthase (n-C18:0) (EC 2.3.1.41), encoded by (HJ81_RS16210 or HJ81_RS18960) and (HJ81_RS13110 or HJ81_RS01675 or HJ81_RS18595 or HJ81_RS18585).
- 3-Oxooctadecanoyl-[acyl-carrier protein] + H+ + NADPH <=> (R)-3-Hydroxyoctadecanoyl-[acyl-carrier protein] + NADP+ in the cytoplasm. 3-oxoacyl-[acyl-carrier-protein] reductase (n-C18:0) (EC 1.1.1.100), encoded by HJ81_RS17065 or HJ81_RS05550 or HJ81_RS18605 or HJ81_RS21740 or HJ81_RS07820 or HJ81_RS14925 or HJ81_RS15795 or HJ81_RS20555 or HJ81_RS04635 or HJ81_RS01335 or HJ81_RS00070 or HJ81_RS15390 or HJ81_RS11290 or HJ81_RS02425.